thiamine salvage II in an organism or community that the file does not name
Subsystem of output_orthofinder_from_HS (PaulineGHG/aucomana), a genome-scale metabolic model of an organism or community that the file does not name. It holds 3 reactions and 3 genes.

- ATP + 5-(2-hydroxyethyl)-4-methylthiazole -> H+ + ADP + 4-methyl-5-(2-phosphooxyethyl)thiazole in the cytosol. hydroxyethylthiazole kinase, encoded by SF2166.
- 4-methyl-5-(2-phosphooxyethyl)thiazole + 4-amino-2-methyl-5-(diphosphooxymethyl)pyrimidine + H+ -> thiamine phosphate + diphosphate in the cytosol. thiamine-phosphate pyrophosphorylase, encoded by SF4065.
- thiamine phosphate + ATP -> thiamine diphosphate + ADP in the cytosol. thiamine-monophosphate kinase, encoded by SF0354.

Genes: SF0354, SF4065, SF2166